KBase model GCF_000012845.1, a genome-scale metabolic model of Parabacteroides distasonis ATCC 8503: subsystems with one or two reactions
The model file names no subsystems; reactions are grouped by the subsystem or pathway that their identifiers have in BiGG, VMH, KEGG or MetaCyc, so a group may be only a fragment of its pathway.

Cysteine Metabolism
1. Sulfate adenyltransferase (rxn09240_c0)
   H2O + ATP + GTP + Sulfate <=> Phosphate + PPi + GDP + H+ + APS  (cytosol)
   Genes: BDI_RS03930 and BDI_RS03935
2. O3-acetyl-L-serine:thiosulfate 2-amino-2-carboxyethyltransferase (reducing, L-cysteine-forming) (rxn05733_c0), EC 2.5.1.47, 2.5.1.49
   H2S2O3 + O-Acetyl-L-serine + trdrd => Acetate + H+ + Sulfite + L-Cysteine + trdox  (cytosol)
   Genes: BDI_RS04870

superpathway of (Kdo)2-lipid A biosynthesis
1. D-arabinose-5-phosphate aldose-ketose-isomerase (rxn01117_c0), EC 5.3.1.13
   D-Arabinose5-phosphate <=> D-Ribulose5-phosphate  (cytosol)
   Genes: BDI_RS14490

Taurine and hypotaurine metabolism
1. ATP:acetate phosphotransferase (rxn00225_c0), EC 2.7.2.1, 2.7.2.15
   ATP + Acetate <=> ADP + Acetylphosphate  (cytosol)
   Genes: BDI_RS16835
2. acetyl-CoA:phosphate acetyltransferase (rxn00173_c0), EC 2.3.1.8
   Phosphate + Acetyl-CoA <=> CoA + Acetylphosphate  (cytosol)
   Genes: BDI_RS16830

spermine and spermidine degradation I
1. Spermidine acetyltransferase (rxn09264_c0), EC 2.3.1.57
   Acetyl-CoA + Spermidine => CoA + H+ + N1-Acetylspermidine  (cytosol)
   Genes: BDI_RS07155

Purine and Pyrimidine Biosynthesis
1. dihydroorotic acid (menaquinone-8) (rxn08336_c0), EC 1.3.3.1
   S-Dihydroorotate + Menaquinone 8 => Orotate + Menaquinol 8  (cytosol)
   Genes: (BDI_RS05570 and BDI_RS05575) or BDI_RS02700

Phenylalanine metabolism
1. L-Phenylalanine:2-oxoglutarate aminotransferase (rxn00493_c0), EC 2.6.1.1, 2.6.1.5, 2.6.1.57
   2-Oxoglutarate + L-Phenylalanine <=> L-Glutamate + Phenylpyruvate  (cytosol)
   Genes: BDI_RS06885 or BDI_RS04860
2. Phenylpyruvate:oxygen oxidoreductase (hydroxylating,decarboxylating) (rxn00999_c0), EC 1.13.11.27
   O2 + Phenylpyruvate => CO2 + 2-Hydroxyphenylacetate  (cytosol)
   Genes: BDI_RS13700

Phosphonate and phosphinate metabolism
1. (2-Aminoethyl)phosphonate:pyruvate aminotransferase (rxn02900_c0), EC 2.6.1.37
   Pyruvate + Ciliatine <=> L-Alanine + Phosphonoacetaldehyde  (cytosol)
   Genes: BDI_RS14250
2. 2-Phosphonoacetaldehyde phosphonohydrolase (rxn00537_c0), EC 3.11.1.1
   H2O + Phosphonoacetaldehyde => Phosphate + H+ + Acetaldehyde  (cytosol)
   Genes: BDI_RS14255

glycerol degradation I
1. glycerol transport in/out via diffusion reversible (rxn05581_c0)
   Glycerol [cytosol] <=> Glycerol [extracellular space]
   Genes: BDI_RS09085

Carbon fixation in photosynthetic organisms
1. Sedoheptulose 1,7-bisphosphate D-glyceraldehyde-3-phosphate-lyase (rxn01334_c0), EC 4.1.2.-, 4.1.2.13
   Sedoheptulose 1,7-bisphosphate <=> Glycerone-phosphate + D-Erythrose4-phosphate  (cytosol)
   Genes: BDI_RS09730 or BDI_RS07385
2. D-Fructose 6-phosphate:D-glyceraldehyde-3-phosphate glycolaldehyde transferase (rxn00785_c0), EC 2.2.1.1
   D-fructose-6-phosphate + Glyceraldehyde3-phosphate <=> D-Xylulose5-phosphate + D-Erythrose4-phosphate  (cytosol)
   Genes: BDI_RS08340

Peptidoglycan Metabolism
1. Undecaprenyl-diphospho-N-acetylmuramoyl-(N-acetylglucosamine)- (rxn03406_c0), EC 6.3.1.2
   ATP + NH3 + Undecaprenyl-diphospho-N-acetylmuramoyl-(N-acetylglucosamine)-L-alanyl-D-glutamyl-L-lysyl-D-alanyl-D-alanine => ADP + Phosphate + H+ + Undecaprenyl-diphospho-N-acetylmuramoyl-(N-acetylglucosamine)-L-alanyl-D-glutaminyl-L-lysyl-D-alanyl-D-alanine  (cytosol)
   Genes: BDI_RS19645

Transport, periplasmatic
1. Uridine permease (rxn05199_c0)
   H+ [extracellular space] + Uridine [extracellular space] <=> H+ [cytosol] + Uridine [cytosol]
   Genes: BDI_RS09135

Lipoic acid metabolism
1. ATP:lipoate adenylyltransferase (rxn07584_c0), EC 2.7.7.63
   ATP + Lipoate <=> PPi + Lipoyl-AMP  (cytosol)
   Genes: BDI_RS03415

superoxide radicals degradation
1. Superoxide:superoxide oxidoreductase (rxn00206_c0), EC 1.15.1.1
   2 H+ + 2 O2- => O2 + H2O2  (cytosol)
   Genes: BDI_RS06020

superpathway of chorismate metabolism
1. GTP 7,8-8,9-dihydrolase (rxn00299_c0), EC 3.5.4.16
   H2O + GTP => Formate + H+ + 7,8-Dihydroneopterin 3'-triphosphate  (cytosol)
   Genes: BDI_RS13460
2. 1,4-dihydroxy-2-naphthoate octaprenyltransferase (rxn08333_c0), EC 2.5.1.74
   1-4-Dihydroxy-2-naphthoate + Farnesylfarnesylgeraniol => CO2 + PPi + 2-Demethylmenaquinol 8  (cytosol)

choline-O-sulfate degradation
1. Choline sulfate sulfohydrolase (rxn00756_c0), EC 3.1.6.6
   H2O + Choline sulfate => Sulfate + H+ + Choline  (cytosol)
   Genes: BDI_RS13040

Lysine degradation
1. 6-Amino-2-oxohexanoate cyclation (rxn02916_c0)
   2-Oxo-6-aminocaproate => H2O + H+ + delta1-Piperideine-2-carboxylate  (cytosol)
2. L-Lysine 2,3-aminomutase (rxn00321_c0), EC 5.4.3.2
   L-Lysine <=> L-beta-Lysine  (cytosol)
   Genes: BDI_RS03015

Citric Acid Cycle
1. fumarate reductase (rxn08527_c0), EC 1.3.99.1
   Fumarate + Menaquinol 8 <=> Succinate + Menaquinone 8  (cytosol)
   Genes: BDI_RS16025 or (BDI_RS16020 and BDI_RS16025)
2. fumarate reductase (rxn08528_c0), EC 1.3.99.1
   Fumarate + 2-Demethylmenaquinol 8 <=> Succinate + 2-Demethylmenaquinone 8  (cytosol)
   Genes: BDI_RS16025 or (BDI_RS16020 and BDI_RS16025)

rubber biosynthesis
1. Farnesyl diphosphate:Isopentenyl diphosphate farnesyl cistransferase (rxn03843_c0), EC 2.5.1.-
   Isopentenyldiphosphate + Farnesyldiphosphate => PPi + H+ + trans,trans,cis-Geranylgeranyl diphosphate  (cytosol)
   Genes: BDI_RS14835 and BDI_RS18490

Butanoate metabolism
1. rxn02527 (rxn02527_c0), EC 1.1.1.-
   NADH + H+ + Butanal <=> NAD + n-Butanol  (cytosol)
   Genes: BDI_RS03450 and BDI_RS02905
2. Acetoacetate:CoA ligase (AMP-forming) (rxn00988_c0), EC 6.2.1.16
   ATP + CoA + Acetoacetate => PPi + AMP + H+ + Acetoacetyl-CoA  (cytosol)
   Genes: BDI_RS13765 and BDI_RS02825 and BDI_RS00245 and BDI_RS03055 and BDI_RS13855 and BDI_RS02620

Glutathione metabolism
1. L-cysteinylglycine dipeptidase (rxn00650_c0), EC 3.4.11.1, 3.4.11.2, 3.4.11.23
   H2O + Cys-Gly <=> Glycine + L-Cysteine  (cytosol)
   Genes: (BDI_RS11790 and BDI_RS15730) or BDI_RS04845 or (BDI_RS12900 and BDI_RS10470) or BDI_RS08790 or BDI_RS08790
2. glutathione gamma-glutamylaminopeptidase (rxn00350_c0), EC 2.3.2.2, 3.4.19.13
   L-Glutamate + Cys-Gly => H2O + GSH  (cytosol)

heterolactic fermentation
1. rxn11040 (rxn11040_c0), EC 1.1.1.343, 1.1.1.44
   NAD + 6-Phospho-D-gluconate <=> NADH + CO2 + D-Ribulose5-phosphate  (cytosol)
   Genes: BDI_RS03205

ATP biosynthesis
1. F(1)-ATPase (rxn10042_c0), EC 3.6.3.14, 7.1.2.2
   ADP [cytosol] + Phosphate [cytosol] + 4 H+ [extracellular space] <=> H2O [cytosol] + ATP [cytosol] + 3 H+ [cytosol]
   Genes: BDI_RS01315 and BDI_RS01310 and BDI_RS01345 and BDI_RS01350 and BDI_RS01320

D-Alanine metabolism
1. alanine racemase (rxn00283_c0), EC 5.1.1.1
   L-Alanine <=> D-Alanine  (cytosol)
   Genes: BDI_RS16905 and BDI_RS16155
2. D-AlanineD-Alanine ligase (ADP-forming) (rxn00851_c0), EC 6.3.2.4
   ATP + 2 D-Alanine => ADP + Phosphate + H+ + Ala-Ala  (cytosol)

superpathway of methylglyoxal degradation
1. D-lactate dehydrogenase (rxn08783_c0), EC 1.1.-.-, 1.1.2.4, 1.1.5.-
   D-Lactate + Ubiquinone-8 => Pyruvate + Ubiquinol-8  (cytosol)
   Genes: BDI_RS05300

aerobic respiration I (cytochrome c)
1. dihydronicotinamide adenine dinucleotide-coenzyme Q reductase (rxn08975_c0), EC 1.6.5.2, 1.6.5.3, 1.6.5.9
   NADH + H+ + Ubiquinone-8 => NAD + Ubiquinol-8  (cytosol)
   Genes: BDI_RS00260
2. fumarate reductase complex (i.e. FRD, involved in anaerobic respiration, repressed in aerobic respiration) (rxn09272_c0), EC 1.3.5.1, 1.3.99.1
   Succinate + Ubiquinone-8 <=> Fumarate + Ubiquinol-8  (cytosol)
   Genes: BDI_RS16025 or (BDI_RS16020 and BDI_RS16025)

acetoin degradation
1. acetyl-CoA:acetoin O-acetyltransferase (rxn09953_c0), EC 2.3.1.190
   NAD + CoA + ACTN <=> NADH + Acetyl-CoA + H+ + Acetaldehyde  (cytosol)
   Genes: BDI_RS03410 and BDI_RS03405 and BDI_RS03420

enterobacterial common antigen biosynthesis
1. UDP-N-acetyl-D-glucosamine:undecaprenyl-phosphate N-acetyl-D-glucosamine phosphotransferase (rxn08040_c0), EC 2.7.8.33
   UDP-N-acetylglucosamine + Undecaprenylphosphate <=> UMP + Undecaprenyl diphospho N-acetyl-glucosamine  (cytosol)
   Genes: BDI_RS00075 and BDI_RS11120 and BDI_RS07085 and BDI_RS07960 and BDI_RS16190 and BDI_RS01500

Glycerolipid metabolism
1. ATP:glycerol 3-phosphotransferase (rxn00615_c0), EC 2.7.1.30
   ATP + Glycerol <=> ADP + H+ + Glycerol-3-phosphate  (cytosol)
   Genes: BDI_RS09090
2. ATP:glycerone phosphotransferase (rxn00744_c0), EC 2.7.1.29
   ATP + Glycerone <=> ADP + H+ + Glycerone-phosphate  (cytosol)
   Genes: BDI_RS03130 or BDI_RS03125

Benzoate degradation
1. 4-Carboxymuconolactone carboxy-lyase (rxn02483_c0), EC 4.1.1.44
   H+ + 4-Carboxymuconolactone => CO2 + 3-oxoadipate-enol-lactone  (cytosol)
   Genes: BDI_RS06245 and BDI_RS03525

beta-Alanine metabolism
1. L-aspartate 1-carboxy-lyase (beta-alanine-forming) (rxn00346_c0), EC 4.1.1.11, 4.1.1.15
   L-Aspartate + H+ => CO2 + beta-Alanine  (cytosol)
   Genes: BDI_RS01065
2. (R)-Pantoate:beta-alanine ligase (AMP-forming) (rxn01791_c0), EC 6.3.2.1
   ATP + beta-Alanine + Pantoate => PPi + AMP + 2 H+ + PAN  (cytosol)
   Genes: BDI_RS01060

pyruvate to cytochrome bo oxidase electron transfer
1. pyruvic (cytochrome b1) dehydrogenase (rxn09167_c0), EC 1.2.2.2, 1.2.5.1
   H2O + Pyruvate + Ubiquinone-8 => CO2 + Acetate + Ubiquinol-8  (cytosol)
   Genes: BDI_RS04955

long-chain fatty acid activation
1. acyl-coenzyme A ligase (rxn09449_c0), EC 6.2.1.3
   ATP + CoA + ocdca => PPi + AMP + H+ + strcoa  (cytosol)
   Genes: BDI_RS13765 and BDI_RS02825 and BDI_RS03055 and BDI_RS00245 and BDI_RS13855 and BDI_RS02620
2. acyl-coenzyme A ligase (rxn05736_c0), EC 6.2.1.3
   ATP + CoA + Myristic acid => PPi + AMP + H+ + Myristoyl-CoA  (cytosol)
   Genes: BDI_RS13765 and BDI_RS02825 and BDI_RS00245 and BDI_RS03055 and BDI_RS13855 and BDI_RS02620

Central Metabolism
1. 2-oxoglutarate synthase (rev) (rxn05939_c0), EC 1.2.7.3
   CO2 + H+ + Succinyl-CoA + Reducedferredoxin <=> CoA + 2-Oxoglutarate + Oxidizedferredoxin  (cytosol)
   Genes: (BDI_RS06950 and BDI_RS14025) or BDI_RS06960 or (BDI_RS06955 and BDI_RS14020)

Carbon fixation pathways in prokaryotes
1. Succinate:(acceptor) oxidoreductase (rxn00288_c0), EC 1.3.99.1
   Fumarate + FADH2 => FAD + Succinate + H+  (cytosol)
   Genes: BDI_RS16020 and BDI_RS16025

Channel-type facilitator
1. potassium transport out via proton antiport (rxn05596_c0), EC 2.A.37.-.-
   H+ [extracellular space] + K+ [cytosol] <=> H+ [cytosol] + K+ [extracellular space]
   Genes: (BDI_RS13305 and BDI_RS03855) or (BDI_RS13310 and BDI_RS03850)

trehalose biosynthesis I
1. UDPglucose:D-glucose-6-phosphate 1-alpha-D-glucosyltransferase (rxn00605_c0), EC 2.4.1.15
   UDP-glucose + D-glucose-6-phosphate <=> UDP + Trehalose 6-phosphate  (cytosol)
   Genes: BDI_RS19665

Nucleotide Metabolism
1. adenylate kinase (Inorganic triphosphate) (rxn10052_c0)
   AMP + Triphosphate <=> ADP + PPi  (cytosol)
   Genes: BDI_RS09495

Aminobenzoate degradation
1. 4-Nitrophenyl phosphate phosphohydrolase (rxn02166_c0), EC 3.1.3.1, 3.1.3.2, 3.1.3.41
   H2O + 4-Nitrophenyl phosphate => Phosphate + PNP  (cytosol)
   Genes: BDI_RS04560 and BDI_RS15870 and BDI_RS15880 and BDI_RS02410

superpathway of histidine, purine, and pyrimidine biosynthesis
1. (S)-dihydroorotate:quinone oxidoreductase (rxn08335_c0), EC 1.3.3.1, 1.3.5.2
   S-Dihydroorotate + Ubiquinone-8 => Orotate + Ubiquinol-8  (cytosol)
   Genes: (BDI_RS05570 and BDI_RS05575) or BDI_RS02700

Transport, Outer Membrane Porin
1. Potassium uptake (rxn05206_c0), EC 1.A.1.-.-
   K+ [extracellular space] <=> K+ [cytosol]
   Genes: BDI_RS10285

sedoheptulose bisphosphate bypass
1. ATP:Sedoheptulose 7-phosphate 1-phosphotransferase (rxn01343_c0), EC 2.7.1.11
   ATP + Sedoheptulose7-phosphate <=> ADP + H+ + Sedoheptulose 1,7-bisphosphate  (cytosol)
   Genes: BDI_RS14145 and BDI_RS18705

superpathway of purine nucleotides de novo biosynthesis II
1. glycinamide ribonucleotide transformylase (rxn04783_c0), EC 2.1.2.-
   ATP + Formate + GAR => ADP + Phosphate + H+ + N-Formyl-GAR  (cytosol)
   Genes: BDI_RS17880

pentose phosphate pathway (oxidative branch) I
1. D-glucose-6-phosphate:NADP+ 1-oxidoreductase (rxn00604_c0), EC 1.1.1.363, 1.1.1.49
   NADP + D-glucose-6-phosphate <=> NADPH + H+ + 6-phospho-D-glucono-1-5-lactone  (cytosol)
   Genes: BDI_RS03210

Fatty acid activation
1. fatty-acid--CoA ligase (octadecenoate) (rxn09448_c0)
   ATP + CoA + octadecenoate => PPi + AMP + Octadecenoyl-CoA  (cytosol)
   Genes: BDI_RS13765 and BDI_RS02825 and BDI_RS03055 and BDI_RS00245 and BDI_RS13855 and BDI_RS02620

Fatty acid synthesis
1. b-ketoacyl synthetase (n-C18:1) (rxn10030_c0)
   15 NADPH + Acetyl-CoA + 22 H+ + 8 Malonyl-CoA => 7 H2O + 15 NADP + 9 CoA + 8 CO2 + octadecenoate  (cytosol)

Teichoic acid biosynthesis
1. trans-hexaprenyltranstransferase (rxn03891_c0), EC 2.5.1.-, 2.5.1.30
   Isopentenyldiphosphate + all-trans-Hexaprenyl diphosphate => PPi + H+ + all-trans-Heptaprenyl diphosphate  (cytosol)

L-isoleucine degradation I
1. (S)-3-methyl-2-oxopentanoate:NAD+ 2-oxidoreductase (CoA-methylbutanoylating) (rxn02269_c0), EC 1.2.1.-, 1.2.1.25
   NAD + CoA + 3MOP => NADH + CO2 + 2-Methylbutyryl-CoA  (cytosol)

Lipids
1. b-ketoacyl synthetase (n-C14:0) (rxn05744_c0)
   12 NADPH + Acetyl-CoA + 17 H+ + 6 Malonyl-CoA => 5 H2O + 12 NADP + 7 CoA + 6 CO2 + Myristic acid  (cytosol)

Lipid A-core biosynthesis (E. coli K-12)
1. heptosyltransferase I (LPS core synthesis) (rxn08710_c0), EC 2.4.-.-
   3 H+ + kdo2-lipid a + ADP-L-glycero-D-manno-heptose => ADP + heptosyl-kdo2-lipidA  (cytosol)
2. heptosyltransferase II (LPS core synthesis) (rxn08711_c0), EC 2.-.-.-
   ADP-L-glycero-D-manno-heptose + heptosyl-kdo2-lipidA => ADP + heptosyl-heptosyl-kdo2-lipidA  (cytosol)

Toluene degradation
1. 4-Hydroxybenzaldehyde:NADP+ oxidoreductase (rxn00958_c0), EC 1.2.1.7
   H2O + NADP + p-Hydroxybenzaldehyde => NADPH + 2 H+ + 4-Hydroxybenzoate  (cytosol)

L-lysine biosynthesis I
1. L-Aspartate-4-semialdehyde hydro-lyase (adding pyruvate and cyclizing) (rxn01644_c0), EC 4.2.1.52
   Pyruvate + L-Aspartate4-semialdehyde => 2 H2O + H+ + Dihydrodipicolinate  (cytosol)

trehalose degradation III
1. trehalose 6-phosphate:phosphate b-D-glucosyltransferase (rxn04020_c0), EC 2.4.1.216
   D-glucose-6-phosphate + beta-D-Glucose 1-phosphate => Phosphate + Trehalose 6-phosphate  (cytosol)

Valine, leucine, and isoleucine metabolism
1. 3-isopropylmalate dehydrogenase (rxn13022_c0)
   NAD + 2-Isopropylmalate => NADH + CO2 + 4MOP  (cytosol)

L-leucine degradation I
1. 4-methyl-2-oxopentanoate:NAD+ oxidoreductase (CoA-mehtylpropanoylating) (rxn01207_c0), EC 1.2.1.25
   NAD + CoA + 4MOP => NADH + CO2 + Isovaleryl-CoA  (cytosol)